AGORA2 Escherichia coli EC1863: Transport, periplasmatic (part 5 of 5)
Organism: Escherichia coli EC1863
1142 reactions.

925. beta-glucuronidase reaction product export SKF 104557  (N-Despropyl Ropinirole), periplasmatic
   SKF 104557 (N-Despropyl Ropinirole) [cytosol] -> SKF 104557 (N-Despropyl Ropinirole) [periplasm]

926. SKF 104557  (N-Despropyl Ropinirole) diffusion extracellular to periplasm
   SKF 104557 (N-Despropyl Ropinirole) [extracellular space] <-> SKF 104557 (N-Despropyl Ropinirole) [periplasm]

927. SKF 96990 Glucuronide diffusion extracellular to periplasm
   SKF 96990 Glucuronide [extracellular space] <-> SKF 96990 Glucuronide [periplasm]

928. Glucuronate transport in via proton symport SKF 96990 Glucuronide, periplasmatic
   H+ [periplasm] + SKF 96990 Glucuronide [periplasm] -> H+ [cytosol] + SKF 96990 Glucuronide [cytosol]

929. beta-glucuronidase reaction product export SKF 96990, periplasmatic
   SKF 96990 [cytosol] -> SKF 96990 [periplasm]

930. SKF 96990 diffusion extracellular to periplasm
   SKF 96990 [extracellular space] <-> SKF 96990 [periplasm]

931. SKF 89124 Glucuronide diffusion extracellular to periplasm
   SKF 89124 Glucuronide [extracellular space] <-> SKF 89124 Glucuronide [periplasm]

932. Glucuronate transport in via proton symport SKF 89124 Glucuronide, periplasmatic
   H+ [periplasm] + SKF 89124 Glucuronide [periplasm] -> H+ [cytosol] + SKF 89124 Glucuronide [cytosol]

933. beta-glucuronidase reaction product export Hydroxy Ropinirole, periplasmatic
   Hydroxy Ropinirole [cytosol] -> Hydroxy Ropinirole [periplasm]

934. Hydroxy Ropinirole diffusion extracellular to periplasm
   Hydroxy Ropinirole [extracellular space] <-> Hydroxy Ropinirole [periplasm]

935. rosuvastatin-glucuronide diffusion extracellular to periplasm
   rosuvastatin-glucuronide [extracellular space] <-> rosuvastatin-glucuronide [periplasm]

936. Glucuronate transport in via proton symport rosuvastatin-glucuronide, periplasmatic
   H+ [periplasm] + rosuvastatin-glucuronide [periplasm] -> H+ [cytosol] + rosuvastatin-glucuronide [cytosol]

937. beta-glucuronidase reaction product export rosuvastatin, periplasmatic
   rosuvastatin [cytosol] -> rosuvastatin [periplasm]

938. rosuvastatin diffusion extracellular to periplasm
   rosuvastatin [extracellular space] <-> rosuvastatin [periplasm]

939. R-6-Hydroxywarfarin Glucuronate diffusion extracellular to periplasm
   R-6-Hydroxywarfarin Glucuronate [extracellular space] <-> R-6-Hydroxywarfarin Glucuronate [periplasm]

940. Glucuronate transport in via proton symport R-6-Hydroxywarfarin Glucuronate, periplasmatic
   R-6-Hydroxywarfarin Glucuronate [periplasm] + H+ [periplasm] -> R-6-Hydroxywarfarin Glucuronate [cytosol] + H+ [cytosol]

941. beta-glucuronidase reaction product export R-6-Hydroxywarfarin, periplasmatic
   R-6-Hydroxywarfarin [cytosol] -> R-6-Hydroxywarfarin [periplasm]

942. R-6-Hydroxywarfarin diffusion extracellular to periplasm
   R-6-Hydroxywarfarin [extracellular space] <-> R-6-Hydroxywarfarin [periplasm]

943. R-7-Hydroxy Warfarin Glucuronate diffusion extracellular to periplasm
   R-7-Hydroxy Warfarin Glucuronate [extracellular space] <-> R-7-Hydroxy Warfarin Glucuronate [periplasm]

944. Glucuronate transport in via proton symport R-7-Hydroxy Warfarin Glucuronate, periplasmatic
   R-7-Hydroxy Warfarin Glucuronate [periplasm] + H+ [periplasm] -> R-7-Hydroxy Warfarin Glucuronate [cytosol] + H+ [cytosol]

945. beta-glucuronidase reaction product export R-7-Hydroxywarfarin, periplasmatic
   R-7-Hydroxywarfarin [cytosol] -> R-7-Hydroxywarfarin [periplasm]

946. R-7-Hydroxywarfarin diffusion extracellular to periplasm
   R-7-Hydroxywarfarin [extracellular space] <-> R-7-Hydroxywarfarin [periplasm]

947. R-8-Hydroxywarfarin Glucuronate diffusion extracellular to periplasm
   R-8-Hydroxywarfarin Glucuronate [extracellular space] <-> R-8-Hydroxywarfarin Glucuronate [periplasm]

948. Glucuronate transport in via proton symport R-8-Hydroxywarfarin Glucuronate, periplasmatic
   R-8-Hydroxywarfarin Glucuronate [periplasm] + H+ [periplasm] -> R-8-Hydroxywarfarin Glucuronate [cytosol] + H+ [cytosol]

949. beta-glucuronidase reaction product export R-8-Hydroxywarfarin, periplasmatic
   R-8-Hydroxywarfarin [cytosol] -> R-8-Hydroxywarfarin [periplasm]

950. R-8-Hydroxywarfarin diffusion extracellular to periplasm
   R-8-Hydroxywarfarin [extracellular space] <-> R-8-Hydroxywarfarin [periplasm]

951. Salicin diffusion extracellular to periplasm
   Salicin [extracellular space] <-> Salicin [periplasm]

952. salicin transport via PEP:Pyr PTS, periplasmatic
   Phosphoenolpyruvate [cytosol] + Salicin [periplasm] -> Pyruvate [cytosol] + Salicin 6-phosphate [cytosol]

953. D-glucitol diffusion extracellular to periplasm
   D-glucitol [extracellular space] <-> D-glucitol [periplasm]

954. D sorbitol transport via PEPPyr PTS, periplasmatic
   Phosphoenolpyruvate [cytosol] + D-glucitol [periplasm] -> Pyruvate [cytosol] + D-Sorbitol 6-phosphate [cytosol]

955. beta-glucuronidase reaction product export Sb-611855 (Intermediate Of M3), periplasmatic
   Sb-611855 (Intermediate Of M3) [cytosol] -> Sb-611855 (Intermediate Of M3) [periplasm]

956. Sb-611855 (Intermediate Of M3) diffusion extracellular to periplasm
   Sb-611855 (Intermediate Of M3) [extracellular space] <-> Sb-611855 (Intermediate Of M3) [periplasm]

957. beta-glucuronidase reaction product export Sb_Y (Intermediate Of M4), periplasmatic
   Sb_Y (Intermediate Of M4) [cytosol] -> Sb_Y (Intermediate Of M4) [periplasm]

958. Sb_Y (Intermediate Of M4) diffusion extracellular to periplasm
   Sb_Y (Intermediate Of M4) [extracellular space] <-> Sb_Y (Intermediate Of M4) [periplasm]

959. SCH 488128 diffusion extracellular to periplasm
   SCH 488128 [extracellular space] <-> SCH 488128 [periplasm]

960. Glucuronate transport in via proton symport SCH 488128, periplasmatic
   H+ [periplasm] + SCH 488128 [periplasm] -> H+ [cytosol] + SCH 488128 [cytosol]

961. SCH 57871 Glucuronide diffusion extracellular to periplasm
   SCH 57871 Glucuronide [extracellular space] <-> SCH 57871 Glucuronide [periplasm]

962. Glucuronate transport in via proton symport SCH 57871 Glucuronide, periplasmatic
   H+ [periplasm] + SCH 57871 Glucuronide [periplasm] -> H+ [cytosol] + SCH 57871 Glucuronide [cytosol]

963. beta-glucuronidase reaction product export SCH 57871, periplasmatic
   SCH 57871 [cytosol] -> SCH 57871 [periplasm]

964. SCH 57871 diffusion extracellular to periplasm
   SCH 57871 [extracellular space] <-> SCH 57871 [periplasm]

965. selenite diffusion extracellular to periplasm
   selenite [extracellular space] <-> selenite [periplasm]

966. selenate diffusion extracellular to periplasm
   selenate [extracellular space] <-> selenate [periplasm]

967. D-serine diffusion extracellular to periplasm
   D-serine [extracellular space] <-> D-serine [periplasm]

968. d_Serine transport via proton symport, periplasmatic
   H+ [periplasm] + D-serine [periplasm] <-> H+ [cytosol] + D-serine [cytosol]

969. L-serine diffusion extracellular to periplasm
   L-serine [extracellular space] <-> L-serine [periplasm]

970. Major Facilitator (Mfs) Tcdb:2.A.18.8.1, periplasmatic
   H+ [periplasm] + L-serine [periplasm] -> H+ [cytosol] + L-serine [cytosol]

971. Major Facilitator (Mfs) Tcdb:2.A.1.44.1, periplasmatic
   L-serine [periplasm] <-> L-serine [cytosol]

972. Nw 1689 Acyl Glucuronide diffusion extracellular to periplasm
   Nw 1689 Acyl Glucuronide [extracellular space] <-> Nw 1689 Acyl Glucuronide [periplasm]

973. Glucuronate transport in via proton symport Nw 1689 Acyl Glucuronide, periplasmatic
   H+ [periplasm] + Nw 1689 Acyl Glucuronide [periplasm] -> H+ [cytosol] + Nw 1689 Acyl Glucuronide [cytosol]

974. beta-glucuronidase reaction product export Nw 1689 (N-Dealkylated Safinamide), periplasmatic
   Nw 1689 (N-Dealkylated Safinamide) [cytosol] -> Nw 1689 (N-Dealkylated Safinamide) [periplasm]

975. Nw 1689 (N-Dealkylated Safinamide) diffusion extracellular to periplasm
   Nw 1689 (N-Dealkylated Safinamide) [extracellular space] <-> Nw 1689 (N-Dealkylated Safinamide) [periplasm]

976. Sulfathiazole Glucuronide diffusion extracellular to periplasm
   Sulfathiazole Glucuronide [extracellular space] <-> Sulfathiazole Glucuronide [periplasm]

977. Glucuronate transport in via proton symport Sulfathiazole Glucuronide, periplasmatic
   H+ [periplasm] + Sulfathiazole Glucuronide [periplasm] -> H+ [cytosol] + Sulfathiazole Glucuronide [cytosol]

978. beta-glucuronidase reaction product export Sulfathiazole, periplasmatic
   Sulfathiazole [cytosol] -> Sulfathiazole [periplasm]

979. Sulfathiazole diffusion extracellular to periplasm
   Sulfathiazole [extracellular space] <-> Sulfathiazole [periplasm]

980. Siroheme diffusion extracellular to periplasm
   Siroheme [extracellular space] <-> Siroheme [periplasm]

981. Siroheme transport via ABC system, periplasmatic
   ATP [cytosol] + H2O [cytosol] + Siroheme [periplasm] -> ADP [cytosol] + H+ [cytosol] + phosphate [cytosol] + Siroheme [cytosol]

982. simvastatin-acyl-glucuronide diffusion extracellular to periplasm
   simvastatin-acyl-glucuronide [extracellular space] <-> simvastatin-acyl-glucuronide [periplasm]

983. Glucuronate transport in via proton symport simvastatin-acyl-glucuronide, periplasmatic
   H+ [periplasm] + simvastatin-acyl-glucuronide [periplasm] -> H+ [cytosol] + simvastatin-acyl-glucuronide [cytosol]

984. 2-Sulfamoylacetylphenol Glucuronide diffusion extracellular to periplasm
   2-Sulfamoylacetylphenol Glucuronide [extracellular space] <-> 2-Sulfamoylacetylphenol Glucuronide [periplasm]

985. Glucuronate transport in via proton symport 2-Sulfamoylacetylphenol Glucuronide, periplasmatic
   H+ [periplasm] + 2-Sulfamoylacetylphenol Glucuronide [periplasm] -> H+ [cytosol] + 2-Sulfamoylacetylphenol Glucuronide [cytosol]

986. beta-glucuronidase reaction product export 2-Sulfamoylacetylphenol, periplasmatic
   2-Sulfamoylacetylphenol [cytosol] -> 2-Sulfamoylacetylphenol [periplasm]

987. 2-Sulfamoylacetylphenol diffusion extracellular to periplasm
   2-Sulfamoylacetylphenol [extracellular space] <-> 2-Sulfamoylacetylphenol [periplasm]

988. beta-glucuronidase reaction product export simvastatin dihydroxy acid form, periplasmatic
   simvastatin dihydroxy acid form [cytosol] -> simvastatin dihydroxy acid form [periplasm]

989. simvastatin dihydroxy acid form diffusion extracellular to periplasm
   simvastatin dihydroxy acid form [extracellular space] <-> simvastatin dihydroxy acid form [periplasm]

990. SN38 glucuronide diffusion extracellular to periplasm
   SN38 glucuronide [extracellular space] <-> SN38 glucuronide [periplasm]

991. Glucuronate transport in via proton symport SN38 glucuronide, periplasmatic
   H+ [periplasm] + SN38 glucuronide [periplasm] -> H+ [cytosol] + SN38 glucuronide [cytosol]

992. beta-glucuronidase reaction product export SN-38 (active metabolite of irinotecan), periplasmatic
   SN-38 [cytosol] -> SN-38 [periplasm]

993. SN-38 diffusion extracellular to periplasm
   SN-38 [extracellular space] <-> SN-38 [periplasm]

994. sulfate diffusion extracellular to periplasm
   sulfate [extracellular space] <-> sulfate [periplasm]

995. sulfate transport in via proton symport, periplasmatic
   H+ [periplasm] + sulfate [periplasm] <-> H+ [cytosol] + sulfate [cytosol]

996. sulfate transport via ABC system, periplasmatic, EC 3.6.3.25
   ATP [cytosol] + H2O [cytosol] + sulfate [periplasm] -> ADP [cytosol] + H+ [cytosol] + phosphate [cytosol] + sulfate [cytosol]

997. Spermidine diffusion extracellular to periplasm
   Spermidine [extracellular space] <-> Spermidine [periplasm]

998. spermidine transport via ABC system, periplasmatic, EC 3.6.3.31
   ATP [cytosol] + H2O [cytosol] + Spermidine [periplasm] -> ADP [cytosol] + H+ [cytosol] + phosphate [cytosol] + Spermidine [cytosol]

999. Sulfinpyrazone Glucuronide diffusion extracellular to periplasm
   Sulfinpyrazone Glucuronide [extracellular space] <-> Sulfinpyrazone Glucuronide [periplasm]

1000. Glucuronate transport in via proton symport Sulfinpyrazone Glucuronide, periplasmatic
   H+ [periplasm] + Sulfinpyrazone Glucuronide [periplasm] -> H+ [cytosol] + Sulfinpyrazone Glucuronide [cytosol]

1001. Sulfinpyrazone Sulfone Glucuronide diffusion extracellular to periplasm
   Sulfinpyrazone Sulfone Glucuronide [extracellular space] <-> Sulfinpyrazone Sulfone Glucuronide [periplasm]

1002. Glucuronate transport in via proton symport Sulfinpyrazone Sulfone Glucuronide, periplasmatic
   H+ [periplasm] + Sulfinpyrazone Sulfone Glucuronide [periplasm] -> H+ [cytosol] + Sulfinpyrazone Sulfone Glucuronide [cytosol]

1003. beta-glucuronidase reaction product export Sulfinpyrazone Sulfone, periplasmatic
   Sulfinpyrazone Sulfone [cytosol] -> Sulfinpyrazone Sulfone [periplasm]

1004. Sulfinpyrazone Sulfone diffusion extracellular to periplasm
   Sulfinpyrazone Sulfone [extracellular space] <-> Sulfinpyrazone Sulfone [periplasm]

1005. beta-glucuronidase reaction product export Sulfinpyrazone, periplasmatic
   Sulfinpyrazone [cytosol] -> Sulfinpyrazone [periplasm]

1006. Sulfinpyrazone diffusion extracellular to periplasm
   Sulfinpyrazone [extracellular space] <-> Sulfinpyrazone [periplasm]

1007. Sitagliptin M3 (Ether Glucuronide Conjugate Of A Hydroxylated Derivative) diffusion extracellular to periplasm
   Sitagliptin M3 (Ether Glucuronide Conjugate Of A Hydroxylated Derivative) [extracellular space] <-> Sitagliptin M3 (Ether Glucuronide Conjugate Of A Hydroxylated Derivative) [periplasm]

1008. Glucuronate transport in via proton symport Sitagliptin M3 (Ether Glucuronide Conjugate Of A Hydroxylated Derivative), periplasm... <Preview truncated at 128 characters>
   H+ [periplasm] + Sitagliptin M3 (Ether Glucuronide Conjugate Of A Hydroxylated Derivative) [periplasm] -> H+ [cytosol] + Sitagliptin M3 (Ether Glucuronide Conjugate Of A Hydroxylated Derivative) [cytosol]

1009. Sitagliptin M4 (N-Carbomyl Glucuronide Conjugate) diffusion extracellular to periplasm
   Sitagliptin M4 (N-Carbomyl Glucuronide Conjugate) [extracellular space] <-> Sitagliptin M4 (N-Carbomyl Glucuronide Conjugate) [periplasm]

1010. Glucuronate transport in via proton symport Sitagliptin M4 (N-Carbomyl Glucuronide Conjugate), periplasmatic
   H+ [periplasm] + Sitagliptin M4 (N-Carbomyl Glucuronide Conjugate) [periplasm] -> H+ [cytosol] + Sitagliptin M4 (N-Carbomyl Glucuronide Conjugate) [cytosol]

1011. beta-glucuronidase reaction product export Sitagliptin, periplasmatic
   Sitagliptin [cytosol] -> Sitagliptin [periplasm]

1012. Sitagliptin diffusion extracellular to periplasm
   Sitagliptin [extracellular space] <-> Sitagliptin [periplasm]

1013. Sucrose diffusion extracellular to periplasm
   Sucrose [extracellular space] <-> Sucrose [periplasm]

1014. sucrose transport via PEP:Pyr PTS, periplasmatic
   Phosphoenolpyruvate [cytosol] + Sucrose [periplasm] -> Pyruvate [cytosol] + Sucrose 6-phosphate [cytosol]

1015. sulfoacetate diffusion extracellular to periplasm
   sulfoacetate [extracellular space] <-> sulfoacetate [periplasm]

1016. sulfoacetate transport via ABC system, periplasmatic
   ATP [cytosol] + H2O [cytosol] + sulfoacetate [periplasm] -> ADP [cytosol] + H+ [cytosol] + phosphate [cytosol] + sulfoacetate [cytosol]

1017. S-4-Hydroxywarfarin Glucuronate diffusion extracellular to periplasm
   S-4-Hydroxywarfarin Glucuronate [extracellular space] <-> S-4-Hydroxywarfarin Glucuronate [periplasm]

1018. Glucuronate transport in via proton symport S-4-Hydroxywarfarin Glucuronate, periplasmatic
   S-4-Hydroxywarfarin Glucuronate [periplasm] + H+ [periplasm] -> S-4-Hydroxywarfarin Glucuronate [cytosol] + H+ [cytosol]

1019. beta-glucuronidase reaction product export S-4-Hydroxywarfarin, periplasmatic
   S-4-Hydroxywarfarin [cytosol] -> S-4-Hydroxywarfarin [periplasm]

1020. S-4-Hydroxywarfarin diffusion extracellular to periplasm
   S-4-Hydroxywarfarin [extracellular space] <-> S-4-Hydroxywarfarin [periplasm]

1021. S-6-Hydroxywarfarin Glucuronate diffusion extracellular to periplasm
   S-6-Hydroxywarfarin Glucuronate [extracellular space] <-> S-6-Hydroxywarfarin Glucuronate [periplasm]

1022. Glucuronate transport in via proton symport S-6-Hydroxywarfarin Glucuronate, periplasmatic
   S-6-Hydroxywarfarin Glucuronate [periplasm] + H+ [periplasm] -> S-6-Hydroxywarfarin Glucuronate [cytosol] + H+ [cytosol]

1023. beta-glucuronidase reaction product export S-6-Hydroxywarfarin, periplasmatic
   S-6-Hydroxywarfarin [cytosol] -> S-6-Hydroxywarfarin [periplasm]

1024. S-6-Hydroxywarfarin diffusion extracellular to periplasm
   S-6-Hydroxywarfarin [extracellular space] <-> S-6-Hydroxywarfarin [periplasm]

1025. D-Tagaturonate diffusion extracellular to periplasm
   D-Tagaturonate [extracellular space] <-> D-Tagaturonate [periplasm]

1026. D-Tagaturonate transport via ABC system, periplasmatic
   ATP [cytosol] + H2O [cytosol] + D-Tagaturonate [periplasm] -> ADP [cytosol] + H+ [cytosol] + phosphate [cytosol] + D-Tagaturonate [cytosol]

1027. N-(2-Methyl-3-Chlorophenyl)-Anthranilic Acid diffusion extracellular to periplasm
   N-(2-Methyl-3-Chlorophenyl)-Anthranilic Acid [extracellular space] <-> N-(2-Methyl-3-Chlorophenyl)-Anthranilic Acid [periplasm]

1028. Glucuronate transport in via proton symport N-(2-Methyl-3-Chlorophenyl)-Anthranilic Acid, periplasmatic
   H+ [periplasm] + N-(2-Methyl-3-Chlorophenyl)-Anthranilic Acid [periplasm] -> H+ [cytosol] + N-(2-Methyl-3-Chlorophenyl)-Anthranilic Acid [cytosol]

1029. Taurine diffusion extracellular to periplasm
   Taurine [extracellular space] <-> Taurine [periplasm]

1030. taurine transport via ABC system, periplasmatic, EC 3.6.3.36
   ATP [cytosol] + H2O [cytosol] + Taurine [periplasm] -> ADP [cytosol] + H+ [cytosol] + phosphate [cytosol] + Taurine [cytosol]

1031. Taurocholate diffusion extracellular to periplasm
   taurocholate [extracellular space] <-> taurocholate [periplasm]

1032. taurochenodeoxycholate diffusion extracellular to periplasm
   taurochenodeoxycholate [extracellular space] <-> taurochenodeoxycholate [periplasm]

1033. Taurodeoxycholic acid diffusion extracellular to periplasm
   Taurodeoxycholic acid [extracellular space] <-> Taurodeoxycholic acid [periplasm]

1034. Troglitazone Glucuronide diffusion extracellular to periplasm
   Troglitazone Glucuronide [extracellular space] <-> Troglitazone Glucuronide [periplasm]

1035. Glucuronate transport in via proton symport Troglitazone Glucuronide, periplasmatic
   H+ [periplasm] + Troglitazone Glucuronide [periplasm] -> H+ [cytosol] + Troglitazone Glucuronide [cytosol]

1036. beta-glucuronidase reaction product export Troglitazone, periplasmatic
   Troglitazone [cytosol] -> Troglitazone [periplasm]

1037. Troglitazone diffusion extracellular to periplasm
   Troglitazone [extracellular space] <-> Troglitazone [periplasm]

1038. Tetrahydrofolate secretion, periplasmatic
   5,6,7,8-Tetrahydrofolate [cytosol] -> 5,6,7,8-Tetrahydrofolate [periplasm]

1039. 5,6,7,8-Tetrahydrofolate diffusion extracellular to periplasm
   5,6,7,8-Tetrahydrofolate [extracellular space] <-> 5,6,7,8-Tetrahydrofolate [periplasm]

1040. Thiamin diffusion extracellular to periplasm
   Thiamin [extracellular space] <-> Thiamin [periplasm]

1041. thiamine transport via ABC system, periplasmatic
   ATP [cytosol] + H2O [cytosol] + Thiamin [periplasm] -> ADP [cytosol] + H+ [cytosol] + phosphate [cytosol] + Thiamin [cytosol]

1042. Thiamine export via diffusion, periplasmatic
   Thiamin [cytosol] -> Thiamin [periplasm]

1043. L-threonine diffusion extracellular to periplasm
   L-threonine [extracellular space] <-> L-threonine [periplasm]

1044. L-threonine reversible transport via proton symport, periplasmatic
   H+ [periplasm] + L-threonine [periplasm] <-> H+ [cytosol] + L-threonine [cytosol]

1045. beta-glucuronidase reaction product export thiomethyl-sulphoxide-conjugate-acetaminophen, periplasmatic
   thiomethyl-sulphoxide-conjugate-acetaminophen [cytosol] -> thiomethyl-sulphoxide-conjugate-acetaminophen [periplasm]

1046. thiomethyl-sulphoxide-conjugate-acetaminophen diffusion extracellular to periplasm
   thiomethyl-sulphoxide-conjugate-acetaminophen [extracellular space] <-> thiomethyl-sulphoxide-conjugate-acetaminophen [periplasm]

1047. Thymidine diffusion extracellular to periplasm
   Thymidine [extracellular space] <-> Thymidine [periplasm]

1048. Thymidine Transport in via Proton Symport Reversible, periplasmatic
   H+ [periplasm] + Thymidine [periplasm] <-> H+ [cytosol] + Thymidine [cytosol]

1049. Thymidine Transport in via Sodium Symport, periplasmatic
   Sodium [periplasm] + Thymidine [periplasm] -> Sodium [cytosol] + Thymidine [cytosol]

1050. beta-glucuronidase reaction product export Tolfenamic Acid 1A, periplasmatic
   Tolfenamic Acid 1A [cytosol] -> Tolfenamic Acid 1A [periplasm]

1051. Tolfenamic Acid 1A diffusion extracellular to periplasm
   Tolfenamic Acid 1A [extracellular space] <-> Tolfenamic Acid 1A [periplasm]

1052. beta-glucuronidase reaction product export Tolfenamic Acid 1B, periplasmatic
   Tolfenamic Acid 1B [cytosol] -> Tolfenamic Acid 1B [periplasm]

1053. Tolfenamic Acid 1B diffusion extracellular to periplasm
   Tolfenamic Acid 1B [extracellular space] <-> Tolfenamic Acid 1B [periplasm]

1054. beta-glucuronidase reaction product export Tolfenamic Acid 1X, periplasmatic
   Tolfenamic Acid 1X [cytosol] -> Tolfenamic Acid 1X [periplasm]

1055. Tolfenamic Acid 1X diffusion extracellular to periplasm
   Tolfenamic Acid 1X [extracellular space] <-> Tolfenamic Acid 1X [periplasm]

1056. beta-glucuronidase reaction product export Tolfenamic Acid 2A, periplasmatic
   Tolfenamic Acid 2A [cytosol] -> Tolfenamic Acid 2A [periplasm]

1057. Tolfenamic Acid 2A diffusion extracellular to periplasm
   Tolfenamic Acid 2A [extracellular space] <-> Tolfenamic Acid 2A [periplasm]

1058. beta-glucuronidase reaction product export Tolfenamic Acid 2, periplasmatic
   Tolfenamic Acid 2 [cytosol] -> Tolfenamic Acid 2 [periplasm]

1059. Tolfenamic Acid 2 diffusion extracellular to periplasm
   Tolfenamic Acid 2 [extracellular space] <-> Tolfenamic Acid 2 [periplasm]

1060. beta-glucuronidase reaction product export Tolfenamic Acid 3, periplasmatic
   Tolfenamic Acid 3 [cytosol] -> Tolfenamic Acid 3 [periplasm]

1061. Tolfenamic Acid 3 diffusion extracellular to periplasm
   Tolfenamic Acid 3 [extracellular space] <-> Tolfenamic Acid 3 [periplasm]

1062. beta-glucuronidase reaction product export Tolfenamic Acid 4, periplasmatic
   Tolfenamic Acid 4 [cytosol] -> Tolfenamic Acid 4 [periplasm]

1063. Tolfenamic Acid 4 diffusion extracellular to periplasm
   Tolfenamic Acid 4 [extracellular space] <-> Tolfenamic Acid 4 [periplasm]

1064. N-(2-Hydroxymethyl-3-Chlorophenyl)-Anthranilic Acid  diffusion extracellular to periplasm
   N-(2-Hydroxymethyl-3-Chlorophenyl)-Anthranilic Acid [extracellular space] <-> N-(2-Hydroxymethyl-3-Chlorophenyl)-Anthranilic Acid [periplasm]

1065. Glucuronate transport in via proton symport N-(2-Hydroxymethyl-3-Chlorophenyl)-Anthranilic Acid, periplasmatic
   H+ [periplasm] + N-(2-Hydroxymethyl-3-Chlorophenyl)-Anthranilic Acid [periplasm] -> H+ [cytosol] + N-(2-Hydroxymethyl-3-Chlorophenyl)-Anthranilic Acid [cytosol]

1066. N-(2-Hydroxymethyl-3-Chloro-4-Hydroxyphenyl)-Anthranilic Acid  diffusion extracellular to periplasm
   N-(2-Hydroxymethyl-3-Chloro-4-Hydroxyphenyl)-Anthranilic Acid [extracellular space] <-> N-(2-Hydroxymethyl-3-Chloro-4-Hydroxyphenyl)-Anthranilic Acid [periplasm]

1067. Glucuronate transport in via proton symport N-(2-Hydroxymethyl-3-Chloro-4-Hydroxyphenyl)-Anthranilic Acid, periplasmatic
   H+ [periplasm] + N-(2-Hydroxymethyl-3-Chloro-4-Hydroxyphenyl)-Anthranilic Acid [periplasm] -> H+ [cytosol] + N-(2-Hydroxymethyl-3-Chloro-4-Hydroxyphenyl)-Anthranilic Acid [cytosol]

1068. N-(2-Formyl-3-Chlorophenyl) Anthranilic Acid  diffusion extracellular to periplasm
   N-(2-Formyl-3-Chlorophenyl) Anthranilic Acid [extracellular space] <-> N-(2-Formyl-3-Chlorophenyl) Anthranilic Acid [periplasm]

1069. Glucuronate transport in via proton symport N-(2-Formyl-3-Chlorophenyl) Anthranilic Acid, periplasmatic
   H+ [periplasm] + N-(2-Formyl-3-Chlorophenyl) Anthranilic Acid [periplasm] -> H+ [cytosol] + N-(2-Formyl-3-Chlorophenyl) Anthranilic Acid [cytosol]

1070. Tolfenamic Acid M4A diffusion extracellular to periplasm
   Tolfenamic Acid M4A [extracellular space] <-> Tolfenamic Acid M4A [periplasm]

1071. Glucuronate transport in via proton symport Tolfenamic Acid M4A, periplasmatic
   H+ [periplasm] + Tolfenamic Acid M4A [periplasm] -> H+ [cytosol] + Tolfenamic Acid M4A [cytosol]

1072. N-(2-Methyl-3- Chloro-4-Hydroxyphenyl)-Anthranilic Acid  diffusion extracellular to periplasm
   N-(2-Methyl-3- Chloro-4-Hydroxyphenyl)-Anthranilic Acid [extracellular space] <-> N-(2-Methyl-3- Chloro-4-Hydroxyphenyl)-Anthranilic Acid [periplasm]

1073. Glucuronate transport in via proton symport N-(2-Methyl-3- Chloro-4-Hydroxyphenyl)-Anthranilic Acid, periplasmatic
   H+ [periplasm] + N-(2-Methyl-3- Chloro-4-Hydroxyphenyl)-Anthranilic Acid [periplasm] -> H+ [cytosol] + N-(2-Methyl-3- Chloro-4-Hydroxyphenyl)-Anthranilic Acid [cytosol]

1074. Tolfenamic Acid M5A diffusion extracellular to periplasm
   Tolfenamic Acid M5A [extracellular space] <-> Tolfenamic Acid M5A [periplasm]

1075. Glucuronate transport in via proton symport Tolfenamic Acid M5A, periplasmatic
   H+ [periplasm] + Tolfenamic Acid M5A [periplasm] -> H+ [cytosol] + Tolfenamic Acid M5A [cytosol]

1076. Tolfenamic Acid M5B diffusion extracellular to periplasm
   Tolfenamic Acid M5B [extracellular space] <-> Tolfenamic Acid M5B [periplasm]

1077. Glucuronate transport in via proton symport Tolfenamic Acid M5B, periplasmatic
   H+ [periplasm] + Tolfenamic Acid M5B [periplasm] -> H+ [cytosol] + Tolfenamic Acid M5B [cytosol]

1078. N-(2-Methyl-3-Chloro-5-Hydroxyphenyl)-Anthranilic Acid  diffusion extracellular to periplasm
   N-(2-Methyl-3-Chloro-5-Hydroxyphenyl)-Anthranilic Acid [extracellular space] <-> N-(2-Methyl-3-Chloro-5-Hydroxyphenyl)-Anthranilic Acid [periplasm]

1079. Glucuronate transport in via proton symport N-(2-Methyl-3-Chloro-5-Hydroxyphenyl)-Anthranilic Acid, periplasmatic
   H+ [periplasm] + N-(2-Methyl-3-Chloro-5-Hydroxyphenyl)-Anthranilic Acid [periplasm] -> H+ [cytosol] + N-(2-Methyl-3-Chloro-5-Hydroxyphenyl)-Anthranilic Acid [cytosol]

1080. beta-glucuronidase reaction product export N-(2-Methyl-3-Chloro-5-Hydroxyphenyl)-Anthranilic Acid, periplasmatic
   N-(2-Methyl-3-Chloro-5-Hydroxyphenyl)-Anthranilic Acid [cytosol] -> N-(2-Methyl-3-Chloro-5-Hydroxyphenyl)-Anthranilic Acid [periplasm]

1081. N-(2-Carboxy-3-Chlorophenyl)-Anthranilic Acid  diffusion extracellular to periplasm
   N-(2-Carboxy-3-Chlorophenyl)-Anthranilic Acid [extracellular space] <-> N-(2-Carboxy-3-Chlorophenyl)-Anthranilic Acid [periplasm]

1082. Glucuronate transport in via proton symport N-(2-Carboxy-3-Chlorophenyl)-Anthranilic Acid, periplasmatic
   H+ [periplasm] + N-(2-Carboxy-3-Chlorophenyl)-Anthranilic Acid [periplasm] -> H+ [cytosol] + N-(2-Carboxy-3-Chlorophenyl)-Anthranilic Acid [cytosol]

1083. N-(2-Methyl-3-Chloro-4-Metoxyphenyl)-Anthranilic Acid  diffusion extracellular to periplasm
   N-(2-Methyl-3-Chloro-4-Metoxyphenyl)-Anthranilic Acid [extracellular space] <-> N-(2-Methyl-3-Chloro-4-Metoxyphenyl)-Anthranilic Acid [periplasm]

1084. Glucuronate transport in via proton symport N-(2-Methyl-3-Chloro-4-Metoxyphenyl)-Anthranilic Acid, periplasmatic
   H+ [periplasm] + N-(2-Methyl-3-Chloro-4-Metoxyphenyl)-Anthranilic Acid [periplasm] -> H+ [cytosol] + N-(2-Methyl-3-Chloro-4-Metoxyphenyl)-Anthranilic Acid [cytosol]

1085. beta-glucuronidase reaction product export Tolfenamic Acid, periplasmatic
   Tolfenamic Acid [cytosol] -> Tolfenamic Acid [periplasm]

1086. Tolfenamic Acid diffusion extracellular to periplasm
   Tolfenamic Acid [extracellular space] <-> Tolfenamic Acid [periplasm]

1087. Telmisartan Glucuronide diffusion extracellular to periplasm
   Telmisartan Glucuronide [extracellular space] <-> Telmisartan Glucuronide [periplasm]

1088. Glucuronate transport in via proton symport Telmisartan Glucuronide, periplasmatic
   H+ [periplasm] + Telmisartan Glucuronide [periplasm] -> H+ [cytosol] + Telmisartan Glucuronide [cytosol]

1089. beta-glucuronidase reaction product export Telmisartan, periplasmatic
   Telmisartan [cytosol] -> Telmisartan [periplasm]

1090. Telmisartan diffusion extracellular to periplasm
   Telmisartan [extracellular space] <-> Telmisartan [periplasm]

1091. beta-glucuronidase reaction product export thiomethyl-conjugate-acetaminophen, periplasmatic
   thiomethyl-conjugate-acetaminophen [cytosol] -> thiomethyl-conjugate-acetaminophen [periplasm]

1092. thiomethyl-conjugate-acetaminophen diffusion extracellular to periplasm
   thiomethyl-conjugate-acetaminophen [extracellular space] <-> thiomethyl-conjugate-acetaminophen [periplasm]

1093. Trimethylamine N-oxide diffusion extracellular to periplasm
   Trimethylamine N-oxide [extracellular space] <-> Trimethylamine N-oxide [periplasm]

1094. trimethylamine diffusion extracellular to periplasm
   trimethylamine [extracellular space] <-> trimethylamine [periplasm]

1095. Tolcapone N-Acetyl Amino Glucuronide diffusion extracellular to periplasm
   Tolcapone N-Acetyl Amino Glucuronide [extracellular space] <-> Tolcapone N-Acetyl Amino Glucuronide [periplasm]

1096. Glucuronate transport in via proton symport Tolcapone N-Acetyl Amino Glucuronide, periplasmatic
   H+ [periplasm] + Tolcapone N-Acetyl Amino Glucuronide [periplasm] -> H+ [cytosol] + Tolcapone N-Acetyl Amino Glucuronide [cytosol]

1097. beta-glucuronidase reaction product export Tolcapone N-Acetyl Amino Metabolite, periplasmatic
   Tolcapone N-Acetyl Amino Metabolite [cytosol] -> Tolcapone N-Acetyl Amino Metabolite [periplasm]

1098. Tolcapone N-Acetyl Amino Metabolite diffusion extracellular to periplasm
   Tolcapone N-Acetyl Amino Metabolite [extracellular space] <-> Tolcapone N-Acetyl Amino Metabolite [periplasm]

1099. Tolcapone Amine Glucuronide diffusion extracellular to periplasm
   Tolcapone Amine Glucuronide [extracellular space] <-> Tolcapone Amine Glucuronide [periplasm]

1100. Glucuronate transport in via proton symport Tolcapone Amine Glucuronide, periplasmatic
   H+ [periplasm] + Tolcapone Amine Glucuronide [periplasm] -> H+ [cytosol] + Tolcapone Amine Glucuronide [cytosol]

1101. beta-glucuronidase reaction product export Tolcapone Amine Derivative, periplasmatic
   Tolcapone Amine Derivative [cytosol] -> Tolcapone Amine Derivative [periplasm]

1102. Tolcapone Amine Derivative diffusion extracellular to periplasm
   Tolcapone Amine Derivative [extracellular space] <-> Tolcapone Amine Derivative [periplasm]

1103. Tolcapone 3-Beta-D-Glucuronide diffusion extracellular to periplasm
   Tolcapone 3-Beta-D-Glucuronide [extracellular space] <-> Tolcapone 3-Beta-D-Glucuronide [periplasm]

1104. Glucuronate transport in via proton symport Tolcapone 3-Beta-D-Glucuronide, periplasmatic
   H+ [periplasm] + Tolcapone 3-Beta-D-Glucuronide [periplasm] -> H+ [cytosol] + Tolcapone 3-Beta-D-Glucuronide [cytosol]

1105. beta-glucuronidase reaction product export Tolcapone?Ñ?è, periplasmatic
   Tolcapone [cytosol] -> Tolcapone [periplasm]

1106. Tolcapone?Ñ?è diffusion extracellular to periplasm
   Tolcapone [extracellular space] <-> Tolcapone [periplasm]

1107. beta-glucuronidase reaction product export Tempol Hydroxylamine, periplasmatic
   Tempol Hydroxylamine [cytosol] -> Tempol Hydroxylamine [periplasm]

1108. Tempol Hydroxylamine diffusion extracellular to periplasm
   Tempol Hydroxylamine [extracellular space] <-> Tempol Hydroxylamine [periplasm]

1109. Tempol 1-O-Glucuronide And 4-O-Glucoside diffusion extracellular to periplasm
   Tempol 1-O-Glucuronide And 4-O-Glucoside [extracellular space] <-> Tempol 1-O-Glucuronide And 4-O-Glucoside [periplasm]

1110. Glucuronate transport in via proton symport Tempol 1-O-Glucuronide And 4-O-Glucoside, periplasmatic
   H+ [periplasm] + Tempol 1-O-Glucuronide And 4-O-Glucoside [periplasm] -> H+ [cytosol] + Tempol 1-O-Glucuronide And 4-O-Glucoside [cytosol]

1111. Tempol 4-O-Glucuronide diffusion extracellular to periplasm
   Tempol 4-O-Glucuronide [extracellular space] <-> Tempol 4-O-Glucuronide [periplasm]

1112. Glucuronate transport in via proton symport Tempol 4-O-Glucuronide, periplasmatic
   H+ [periplasm] + Tempol 4-O-Glucuronide [periplasm] -> H+ [cytosol] + Tempol 4-O-Glucuronide [cytosol]

1113. beta-glucuronidase reaction product export Tempol 4-O-Glucoside, periplasmatic
   Tempol 4-O-Glucoside [cytosol] -> Tempol 4-O-Glucoside [periplasm]

1114. Tempol 4-O-Glucoside diffusion extracellular to periplasm
   Tempol 4-O-Glucoside [extracellular space] <-> Tempol 4-O-Glucoside [periplasm]

1115. Trehalose diffusion extracellular to periplasm
   Trehalose [extracellular space] <-> Trehalose [periplasm]

1116. trehalose transport via PEP:Pyr PTS, periplasmatic, EC 2.7.1.69
   Phosphoenolpyruvate [cytosol] + Trehalose [periplasm] -> Pyruvate [cytosol] + alpha,alpha-Trehalose 6-phosphate [cytosol]

1117. L-tryptophan diffusion extracellular to periplasm
   L-tryptophan [extracellular space] <-> L-tryptophan [periplasm]

1118. L-tryptophan reversible transport via proton symport, periplasmatic
   H+ [periplasm] + L-tryptophan [periplasm] <-> H+ [cytosol] + L-tryptophan [cytosol]

1119. thiomethyl-sulphoxide-acetaminophen-glucuronide diffusion extracellular to periplasm
   thiomethyl-sulphoxide-acetaminophen-glucuronide [extracellular space] <-> thiomethyl-sulphoxide-acetaminophen-glucuronide [periplasm]

1120. Glucuronate transport in via proton symport thiomethyl-sulphoxide-acetaminophen-glucuronide, periplasmatic
   H+ [periplasm] + thiomethyl-sulphoxide-acetaminophen-glucuronide [periplasm] -> H+ [cytosol] + thiomethyl-sulphoxide-acetaminophen-glucuronide [cytosol]

1121. thiosulfate(2-) diffusion extracellular to periplasm
   thiosulfate(2-) [extracellular space] <-> thiosulfate(2-) [periplasm]

1122. thiosulfate transport via ABC system, periplasmatic, EC 3.6.3.25
   ATP [cytosol] + H2O [cytosol] + thiosulfate(2-) [periplasm] -> ADP [cytosol] + H+ [cytosol] + phosphate [cytosol] + thiosulfate(2-) [cytosol]

1123. tetradecanoate (n-C14:0) diffusion extracellular to periplasm
   tetradecanoate (n-C14:0) [extracellular space] <-> tetradecanoate (n-C14:0) [periplasm]

1124. Tetradecanoate transport via proton symport, periplasmatic
   H+ [periplasm] + tetradecanoate (n-C14:0) [periplasm] -> H+ [cytosol] + tetradecanoate (n-C14:0) [cytosol]

1125. L-tyrosine diffusion extracellular to periplasm
   L-tyrosine [extracellular space] <-> L-tyrosine [periplasm]

1126. L-tyrosine reversible transport via proton symport, periplasmatic
   H+ [periplasm] + L-tyrosine [periplasm] <-> H+ [cytosol] + L-tyrosine [cytosol]

1127. uracil diffusion extracellular to periplasm
   uracil [extracellular space] <-> uracil [periplasm]

1128. uracil transport in via proton symport, periplasmatic
   H+ [periplasm] + uracil [periplasm] -> H+ [cytosol] + uracil [cytosol]

1129. Uridine diffusion extracellular to periplasm
   Uridine [extracellular space] <-> Uridine [periplasm]

1130. Uridine Transport in via Proton Symport Reversible, periplasmatic
   H+ [periplasm] + Uridine [periplasm] <-> H+ [cytosol] + Uridine [cytosol]

1131. Uridine Transport in via Sodium Symport, periplasmatic
   Sodium [periplasm] + Uridine [periplasm] -> Sodium [cytosol] + Uridine [cytosol]

1132. L-valine diffusion extracellular to periplasm
   L-valine [extracellular space] <-> L-valine [periplasm]

1133. L-valine transport via ABC system, periplasmatic
   ATP [cytosol] + H2O [cytosol] + L-valine [periplasm] -> ADP [cytosol] + H+ [cytosol] + phosphate [cytosol] + L-valine [cytosol]

1134. L-valine reversible transport via proton symport, periplasmatic
   H+ [periplasm] + L-valine [periplasm] <-> H+ [cytosol] + L-valine [cytosol]

1135. L-Valine Transport in via Sodium Symport, periplasmatic
   Sodium [periplasm] + L-valine [periplasm] -> Sodium [cytosol] + L-valine [cytosol]

1136. Xanthine diffusion extracellular to periplasm
   Xanthine [extracellular space] <-> Xanthine [periplasm]

1137. xanthine transport in via proton symport, periplasmatic
   H+ [periplasm] + Xanthine [periplasm] -> H+ [cytosol] + Xanthine [cytosol]

1138. aldehydo-D-xylose diffusion extracellular to periplasm
   aldehydo-D-xylose [extracellular space] <-> aldehydo-D-xylose [periplasm]

1139. D-xylose transport via ABC system, periplasmatic
   ATP [cytosol] + H2O [cytosol] + aldehydo-D-xylose [periplasm] -> ADP [cytosol] + H+ [cytosol] + phosphate [cytosol] + aldehydo-D-xylose [cytosol]

1140. D-Xylose Reversible Transport, periplasmatic
   aldehydo-D-xylose [periplasm] <-> aldehydo-D-xylose [cytosol]

1141. Zinc diffusion extracellular to periplasm
   Zinc [extracellular space] <-> Zinc [periplasm]

1142. zinc transport via ABC system, periplasmatic, EC 3.6.3.5
   ATP [cytosol] + H2O [cytosol] + Zinc [periplasm] -> ADP [cytosol] + H+ [cytosol] + phosphate [cytosol] + Zinc [cytosol]